# Carbon metabolism - Zootermopsis nevadensis (dampwood termite)
KEGG pathway zne01200
Organism: Zootermopsis nevadensis (dampwood termite) (Eukaryotes > Animals > Insects > other Insecta)
Projected from a reference pathway through KEGG orthologs, so not all of it need apply to this organism.
Class: Pathway map

## Pentose phosphate pathway (Pentose phosphate cycle) (module M00004, complete in this genome)
(1) beta-D-Glucose 6-phosphate => D-Glucono-1,5-lactone 6-phosphate. beta-D-Glucose 6-phosphate + NADP+ <=> D-Glucono-1,5-lactone 6-phosphate + NADPH + H+ (R02736, EC 1.1.1.363, 1.1.1.49). Catalysed by glucose-6-phosphate 1-dehydrogenase: Zw (110834954). Alternatively: beta-D-Glucose 6-phosphate + NAD+ <=> D-Glucono-1,5-lactone 6-phosphate + NADH + H+ (R10907, EC 1.1.1.363). Catalysed by glucose-6-phosphate 1-dehydrogenase: Zw.
(2) D-Glucono-1,5-lactone 6-phosphate => 6-Phospho-D-gluconate. D-Glucono-1,5-lactone 6-phosphate + H2O <=> 6-Phospho-D-gluconate (R02035, EC 3.1.1.31). Catalysed by 6-phosphogluconolactonase: Pgls (110828959).
(3) 6-Phospho-D-gluconate => D-Ribulose 5-phosphate. 6-Phospho-D-gluconate + NADP+ <=> D-Ribulose 5-phosphate + CO2 + NADPH + H+ (R01528, EC 1.1.1.44). Catalysed by 6-phosphogluconate dehydrogenase: Pgd (110830346). Alternatively: 6-Phospho-D-gluconate + NAD+ <=> D-Ribulose 5-phosphate + CO2 + NADH + H+ (R10221, EC 1.1.1.343). Catalysed by 6-phosphogluconate dehydrogenase: Pgd.
(4) D-Ribulose 5-phosphate <=> D-Xylulose 5-phosphate (R01529, EC 5.1.3.1). Catalysed by ribulose-phosphate 3-epimerase: Rpe (110828367).
(5) From the product of step 3: D-Ribulose 5-phosphate <=> D-Ribose 5-phosphate. D-Ribose 5-phosphate <=> D-Ribulose 5-phosphate (R01056, EC 5.3.1.6). Catalysed by ribose 5-phosphate isomerase A: Rpi (110826939).
(6) D-Ribose 5-phosphate + D-Xylulose 5-phosphate <=> Sedoheptulose 7-phosphate + D-Glyceraldehyde 3-phosphate. Sedoheptulose 7-phosphate + D-Glyceraldehyde 3-phosphate <=> D-Ribose 5-phosphate + D-Xylulose 5-phosphate (R01641, EC 2.2.1.1). Catalysed by transketolase: 110831149.
(7) Sedoheptulose 7-phosphate + D-Glyceraldehyde 3-phosphate <=> D-Erythrose 4-phosphate + D-Fructose 6-phosphate (R08575, EC 2.2.1.2). Catalysed by transaldolase: Taldo (110839138).
(8) D-Erythrose 4-phosphate + D-Xylulose 5-phosphate <=> D-Fructose 6-phosphate + D-Glyceraldehyde 3-phosphate. D-Fructose 6-phosphate + D-Glyceraldehyde 3-phosphate <=> D-Erythrose 4-phosphate + D-Xylulose 5-phosphate (R01067, EC 2.2.1.1). Catalysed by transketolase: 110831149.
(9) D-Fructose 6-phosphate <=> alpha-D-Glucose 6-phosphate. alpha-D-Glucose 6-phosphate <=> D-Fructose 6-phosphate (R13199, EC 5.3.1.9). Catalysed by glucose-6-phosphate isomerase: Pgi (110827072).
(10) alpha-D-Glucose 6-phosphate <=> beta-D-Glucose 6-phosphate (R02739, EC 5.3.1.9). Catalysed by glucose-6-phosphate isomerase: Pgi.

## Glycolysis (Embden-Meyerhof pathway), glucose => pyruvate (module M00001, complete in this genome)
(1) alpha-D-Glucose => alpha-D-Glucose 6-phosphate. ATP + alpha-D-Glucose <=> ADP + alpha-D-Glucose 6-phosphate (R01786, EC 2.7.1.1). Catalysed by hexokinase: 110830394, Hex-A (110840758). Alternatively: alpha-D-Glucose + ADP <=> alpha-D-Glucose 6-phosphate + AMP (R09085, EC 2.7.1.147). Catalysed by ADP-dependent glucokinase: 110841380.
(2) alpha-D-Glucose 6-phosphate <=> D-Fructose 6-phosphate. Reaction R13199 (Pgi), as in step 9 of module M00004.
(3) D-Fructose 6-phosphate => D-Fructose 1,6-bisphosphate. ATP + D-Fructose 6-phosphate <=> ADP + D-Fructose 1,6-bisphosphate (R00756, EC 2.7.1.11). Catalysed by 6-phosphofructokinase 1: Pfk (110833963).
(4) D-Fructose 1,6-bisphosphate <=> Glycerone phosphate + D-Glyceraldehyde 3-phosphate (R01068, EC 4.1.2.13). Catalysed by fructose-bisphosphate aldolase, class I: Ald1 (110838875).
(5) Glycerone phosphate <=> D-Glyceraldehyde 3-phosphate. D-Glyceraldehyde 3-phosphate <=> Glycerone phosphate (R01015, EC 5.3.1.1). Catalysed by triosephosphate isomerase (TIM): Tpi (110834872).
(6) D-Glyceraldehyde 3-phosphate <=> 3-Phospho-D-glyceroyl phosphate. D-Glyceraldehyde 3-phosphate + Orthophosphate + NAD+ <=> 3-Phospho-D-glyceroyl phosphate + NADH + H+ (R01061, EC 1.2.1.12). Catalysed by glyceraldehyde 3-phosphate dehydrogenase (phosphorylating): 110830566.
(7) 3-Phospho-D-glyceroyl phosphate <=> 3-Phospho-D-glycerate. ATP + 3-Phospho-D-glycerate <=> ADP + 3-Phospho-D-glyceroyl phosphate (R01512, EC 2.7.2.3). Catalysed by phosphoglycerate kinase: Pgk (110833042).
(8) 3-Phospho-D-glycerate <=> 2-Phospho-D-glycerate. 2-Phospho-D-glycerate <=> 3-Phospho-D-glycerate (R01518, EC 5.4.2.11). Catalysed by 2,3-bisphosphoglycerate-dependent phosphoglycerate mutase: Pglym78 (110829005), 110830409.
(9) 2-Phospho-D-glycerate <=> Phosphoenolpyruvate. 2-Phospho-D-glycerate <=> Phosphoenolpyruvate + H2O (R00658, EC 4.2.1.11). Catalysed by enolase 1/2/3: Eno (110828532).
(10) Phosphoenolpyruvate => Pyruvate. ATP + Pyruvate <=> ADP + Phosphoenolpyruvate (R00200, EC 2.7.1.40). Catalysed by pyruvate kinase: 110829942.

## Citrate cycle (TCA cycle, Krebs cycle) (module M00009, complete in this genome)
(1) Acetyl-CoA + Oxaloacetate <=> Citrate. Citrate + CoA <=> Acetyl-CoA + H2O + Oxaloacetate (R00351, EC 2.3.3.1). Catalysed by citrate synthase: 110826638, 110830891, 110836367, 110840288.
(2) Citrate => Isocitrate. Citrate <=> cis-Aconitate + H2O (R01325, EC 4.2.1.3). Catalysed by aconitate hydratase: 110830514, 110834411. Then: Isocitrate <=> cis-Aconitate + H2O (R01900, EC 4.2.1.3). Catalysed by aconitate hydratase: 110830514, 110834411. Alternatively: Citrate <=> Isocitrate (R01324, EC 4.2.1.3). Catalysed by aconitate hydratase: 110830514, 110834411.
(3) Isocitrate => 2-Oxoglutarate. Isocitrate + NADP+ <=> Oxalosuccinate + NADPH + H+ (R01899, EC 1.1.1.42). Catalysed by isocitrate dehydrogenase: 110834848, Idh (110839897). Then: Oxalosuccinate <=> 2-Oxoglutarate + CO2 (R00268, EC 1.1.1.42). Catalysed by isocitrate dehydrogenase: 110834848, Idh. Alternatively: Isocitrate + NADP+ <=> 2-Oxoglutarate + CO2 + NADPH + H+ (R00267, EC 1.1.1.42). Catalysed by isocitrate dehydrogenase: 110834848, Idh. Alternatively: Isocitrate + NAD+ <=> 2-Oxoglutarate + CO2 + NADH + H+ (R00709, EC 1.1.1.41). Catalysed by isocitrate dehydrogenase (NAD+): Idh3b (110831320), 110836386, Idh3a (110838023), Idh3g (110840781).
(4) 2-Oxoglutarate + Enzyme N6-(lipoyl)lysine => [Dihydrolipoyllysine-residue succinyltransferase] S-succinyldihydrolipoyllysine. 2-Oxoglutarate + Thiamin diphosphate <=> 3-Carboxy-1-hydroxypropyl-ThPP + CO2 (R00621, EC 1.2.4.2). Catalysed by 2-oxoglutarate dehydrogenase E1 component: Ogdh (110837315). Then: 3-Carboxy-1-hydroxypropyl-ThPP + Enzyme N6-(lipoyl)lysine <=> [Dihydrolipoyllysine-residue succinyltransferase] S-succinyldihydrolipoyllysine + Thiamin diphosphate (R03316, EC 1.2.4.2). Catalysed by 2-oxoglutarate dehydrogenase E1 component: Ogdh. Alternatively: 2-Oxoglutarate + Enzyme N6-(lipoyl)lysine <=> [Dihydrolipoyllysine-residue succinyltransferase] S-succinyldihydrolipoyllysine + CO2 (R01700, EC 1.2.4.2). Catalysed by 2-oxoglutarate dehydrogenase E1 component: Ogdh.
(5) [Dihydrolipoyllysine-residue succinyltransferase] S-succinyldihydrolipoyllysine => Succinyl-CoA + Enzyme N6-(dihydrolipoyl)lysine. Succinyl-CoA + Enzyme N6-(dihydrolipoyl)lysine <=> CoA + [Dihydrolipoyllysine-residue succinyltransferase] S-succinyldihydrolipoyllysine (R02570, EC 2.3.1.61). Catalysed by 2-oxoglutarate dehydrogenase E2 component (dihydrolipoamide succinyltransferase): 110836680.
(6) Enzyme N6-(dihydrolipoyl)lysine => Enzyme N6-(lipoyl)lysine. Enzyme N6-(dihydrolipoyl)lysine + NAD+ <=> Enzyme N6-(lipoyl)lysine + NADH + H+ (R07618, EC 1.8.1.4). Catalysed by dihydrolipoyl dehydrogenase: 110832439.
(7) Succinyl-CoA <=> Succinate. GTP + Succinate + CoA <=> GDP + Orthophosphate + Succinyl-CoA (R00432, EC 6.2.1.4). Catalysed by succinyl-CoA synthetase alpha subunit: Scsalpha1 (110839351); succinyl-CoA synthetase beta subunit: ScsbetaG (110831154), ScsbetaA (110831963). Alternatively: ITP + Succinate + CoA <=> IDP + Orthophosphate + Succinyl-CoA (R00727, EC 6.2.1.4). Catalysed by succinyl-CoA synthetase alpha subunit: Scsalpha1; succinyl-CoA synthetase beta subunit: ScsbetaG, ScsbetaA.
(8) Succinate <=> Fumarate. Quinone + Succinate <=> Hydroquinone + Fumarate (R02164, EC 1.3.5.1). Catalysed by succinate dehydrogenase (ubiquinone) flavoprotein subunit: SdhA (110840631); succinate dehydrogenase (ubiquinone) iron-sulfur subunit: 110826970; succinate dehydrogenase (ubiquinone) cytochrome b560 subunit: 110831845; succinate dehydrogenase (ubiquinone) membrane anchor subunit: SdhD (110830762).
(9) Fumarate <=> (S)-Malate. (S)-Malate <=> Fumarate + H2O (R01082, EC 4.2.1.2). Catalysed by fumarate hydratase, class II: 110828080.
(10) (S)-Malate <=> Oxaloacetate. (S)-Malate + NAD+ <=> Oxaloacetate + NADH + H+ (R00342, EC 1.1.1.37). Catalysed by malate dehydrogenase: Mdh1 (110834552); malate dehydrogenase: Mdh2 (110840229).

## Glycine cleavage system (module M00621, complete in this genome)
(1) Glycine + Lipoylprotein <=> [Protein]-S8-aminomethyldihydrolipoyllysine + CO2 (R03425, EC 1.4.4.2). Catalysed by glycine cleavage system P protein (glycine dehydrogenase): 110828404.
(2) [Protein]-S8-aminomethyldihydrolipoyllysine + Tetrahydrofolate <=> Dihydrolipoylprotein + 5,10-Methylenetetrahydrofolate + Ammonia (R04125, EC 2.1.2.10). Catalysed by glycine cleavage system T protein (aminomethyltransferase): 110829520.
(3) Dihydrolipoylprotein => Lipoylprotein. Dihydrolipoylprotein + NAD+ <=> Lipoylprotein + NADH + H+ (R03815, EC 1.8.1.4). Catalysed by dihydrolipoyl dehydrogenase: 110832439.
(4) From the substrate of step 2: Glycine + Tetrahydrofolate => Ammonia + 5,10-Methylenetetrahydrofolate. Glycine + Tetrahydrofolate + NAD+ <=> 5,10-Methylenetetrahydrofolate + Ammonia + CO2 + NADH + H+ (R01221, EC 1.4.1.27). Catalysed by glycine cleavage system P protein (glycine dehydrogenase): 110828404; dihydrolipoyl dehydrogenase: 110832439; glycine cleavage system T protein (aminomethyltransferase): 110829520; glycine cleavage system H protein: ppl (110828479).

## Serine biosynthesis, glycerate-3P => serine (module M00020, complete in this genome)
(1) 3-Phospho-D-glycerate => 3-Phosphonooxypyruvate. 3-Phospho-D-glycerate + NAD+ <=> 3-Phosphonooxypyruvate + NADH + H+ (R01513, EC 1.1.1.95). Catalysed by D-3-phosphoglycerate dehydrogenase / 2-oxoglutarate reductase: 110831328.
(2) 3-Phosphonooxypyruvate => O-Phospho-L-serine. O-Phospho-L-serine + 2-Oxoglutarate <=> 3-Phosphonooxypyruvate + L-Glutamate (R04173, EC 2.6.1.52). Catalysed by phosphoserine aminotransferase: 110829917.
(3) O-Phospho-L-serine => L-Serine. O-Phospho-L-serine + H2O <=> L-Serine + Orthophosphate (R00582, EC 3.1.3.3). Catalysed by phosphoserine phosphatase: aay (110836127).

## Reductive pentose phosphate cycle (Calvin cycle) (module M00165, partly present)
(1) CO2 + D-Ribulose 1,5-bisphosphate => 3-Phospho-D-glycerate. Reaction R00024. No gene is listed for this step.
(2) 3-Phospho-D-glycerate <=> 3-Phospho-D-glyceroyl phosphate. Reaction R01512 (Pgk), as in step 7 of module M00001.
(3) 3-Phospho-D-glyceroyl phosphate <=> D-Glyceraldehyde 3-phosphate. Reaction R01061 (110830566), as in step 6 of module M00001.
(4) D-Glyceraldehyde 3-phosphate <=> Glycerone phosphate. Reaction R01015 (Tpi), as in step 5 of module M00001.
(5) D-Glyceraldehyde 3-phosphate + Glycerone phosphate <=> D-Fructose 1,6-bisphosphate. Reaction R01068 (Ald1), as in step 4 of module M00001.
(6) D-Fructose 1,6-bisphosphate => D-Fructose 6-phosphate. D-Fructose 1,6-bisphosphate + H2O <=> D-Fructose 6-phosphate + Orthophosphate (R00762, EC 3.1.3.11). Catalysed by fructose-1,6-bisphosphatase I: fbp (110830959).
(7) D-Fructose 6-phosphate + D-Glyceraldehyde 3-phosphate <=> D-Erythrose 4-phosphate + D-Xylulose 5-phosphate. Reaction R01067 (110831149), as in step 8 of module M00004.
(8) D-Erythrose 4-phosphate + Glycerone phosphate => Sedoheptulose 1,7-bisphosphate. Sedoheptulose 1,7-bisphosphate <=> Glycerone phosphate + D-Erythrose 4-phosphate (R01829, EC 4.1.2.13). Catalysed by fructose-bisphosphate aldolase, class I: Ald1.
(9) From the product of step 7: D-Erythrose 4-phosphate + D-Fructose 6-phosphate <=> Sedoheptulose 7-phosphate + D-Glyceraldehyde 3-phosphate. Reaction R08575 (Taldo), as in step 7 of module M00004.
(10) From the product of step 8: Sedoheptulose 1,7-bisphosphate => Sedoheptulose 7-phosphate. Reaction R01845. No gene is listed for this step.
(11) Sedoheptulose 7-phosphate + D-Glyceraldehyde 3-phosphate <=> D-Ribose 5-phosphate + D-Xylulose 5-phosphate. Reaction R01641 (110831149), as in step 6 of module M00004.
(12) D-Ribose 5-phosphate <=> D-Ribulose 5-phosphate. Reaction R01056 (Rpi), as in step 5 of module M00004.
(13) From the product of step 11: D-Xylulose 5-phosphate <=> D-Ribulose 5-phosphate. Reaction R01529 (Rpe), as in step 4 of module M00004.
(14) D-Ribulose 5-phosphate => D-Ribulose 1,5-bisphosphate. Reaction R01523. No gene is listed for this step.

## Photorespiration (module M00532, partly present)
(1) D-Ribulose 1,5-bisphosphate => 2-Phosphoglycolate + 3-Phospho-D-glycerate. Reaction R03140. No gene is listed for this step.
(2) 2-Phosphoglycolate => Glycolate. 2-Phosphoglycolate + H2O <=> Glycolate + Orthophosphate (R01334, EC 3.1.3.18). Catalysed by phosphoglycolate phosphatase: 110829677, 110835361.
(3) Glycolate + Oxygen <=> Glyoxylate + Hydrogen peroxide (R00475, EC 1.1.3.15). Catalysed by (S)-2-hydroxy-acid oxidase: Hao (110837498).
(4) Hydrogen peroxide => Oxygen. 2 Hydrogen peroxide <=> Oxygen + 2 H2O (R00009, EC 1.11.1.6). Catalysed by catalase: Cat (110827917), 110839838, 110839839.
(5) From the product of step 3: Glyoxylate + L-Glutamate => 2-Oxoglutarate + Glycine. Glycine + 2-Oxoglutarate <=> Glyoxylate + L-Glutamate (R00372, EC 2.6.1.44). Catalysed by alanine-glyoxylate transaminase / (R)-3-amino-2-methylpropionate-pyruvate transaminase: 110828279.
  Alternative to step 5: Glyoxylate => Glycine. L-Alanine + Glyoxylate <=> Pyruvate + Glycine (R00369, EC 2.6.1.44). Catalysed by alanine-glyoxylate transaminase / (R)-3-amino-2-methylpropionate-pyruvate transaminase: 110828279.
(6) Glycine => L-Serine. 5,10-Methylenetetrahydrofolate + Glycine + H2O <=> Tetrahydrofolate + L-Serine (R00945, EC 2.1.2.1). Catalysed by glycine hydroxymethyltransferase: Shmt (110827287), 110836563.
(7) L-Serine + Glyoxylate => Hydroxypyruvate + Glycine. Reaction R00588. No gene is listed for this step.
(8) Hydroxypyruvate => D-Glycerate. Reaction R01388 or R01392. No gene is listed for this step.
(9) D-Glycerate => 3-Phospho-D-glycerate. Reaction R01514. No gene is listed for this step.
(10) From the product of step 7: Glycine => Ammonia. Reaction R01221 (110828404, 110832439, 110829520, ppl), as in step 4 of module M00621.

## Malonate semialdehyde pathway, propanoyl-CoA => acetyl-CoA (module M00013, partly present)
(1) Propanoyl-CoA => Propenoyl-CoA. Electron-transferring flavoprotein + Propanoyl-CoA <=> Reduced electron-transferring flavoprotein + Propenoyl-CoA (R04432, EC 1.3.8.1). Catalysed by butyryl-CoA dehydrogenase: Arc42 (110829314), 110839940. Alternatively: Propanoyl-CoA + Oxygen <=> Propenoyl-CoA + Hydrogen peroxide (R12356, EC 1.3.3.6). Catalysed by acyl-CoA oxidase: 110831211, ACOX1 (110835484), 110835494, 110838777.
(2) Propenoyl-CoA => 3-Hydroxypropionyl-CoA. 3-Hydroxypropionyl-CoA <=> Propenoyl-CoA + H2O (R03045, EC 4.2.1.17). Catalysed by enoyl-CoA hydratase: Echs1 (110826630).
(3) 3-Hydroxypropionyl-CoA => 3-Hydroxypropanoate. 3-Hydroxypropanoate + CoA <=> 3-Hydroxypropionyl-CoA + H2O (R03158, EC 3.1.2.4). Catalysed by 3-hydroxyisobutyryl-CoA hydrolase: Hibch (110831737).
(4) 3-Hydroxypropanoate => 3-Oxopropanoate. Reaction R01608. No gene is listed for this step.
(5) 3-Oxopropanoate => Acetyl-CoA. 3-Oxopropanoate + CoA + NAD+ <=> Acetyl-CoA + CO2 + NADH + H+ (R00705, EC 1.2.1.18, 1.2.1.27). Catalysed by malonate-semialdehyde dehydrogenase (acetylating) / methylmalonate-semialdehyde dehydrogenase: 110840927. Alternatively: 3-Oxopropanoate + CoA + NADP+ <=> Acetyl-CoA + CO2 + NADPH + H+ (R00706, EC 1.2.1.18). Catalysed by malonate-semialdehyde dehydrogenase (acetylating) / methylmalonate-semialdehyde dehydrogenase: 110840927.

## Further reactions
  Propanoyl-CoA => (S)-Methylmalonyl-CoA. ATP + Propanoyl-CoA + HCO3- <=> ADP + Orthophosphate + (S)-Methylmalonyl-CoA (R01859, EC 6.4.1.3). Catalysed by propionyl-CoA carboxylase alpha subunit: 110837747; propionyl-CoA carboxylase beta subunit: 110841067.
  Crotonoyl-CoA <=> (S)-3-Hydroxybutanoyl-CoA. (S)-3-Hydroxybutanoyl-CoA <=> Crotonoyl-CoA + H2O (R03026, EC 4.2.1.17). Catalysed by enoyl-CoA hydratase: Echs1.
  Acetoacetyl-CoA <=> Acetyl-CoA. 2 Acetyl-CoA <=> CoA + Acetoacetyl-CoA (R00238, EC 2.3.1.9). Catalysed by acetyl-CoA C-acetyltransferase: Acat2 (110835962), Acat1 (110838937).
  Pyruvate => Oxaloacetate. ATP + Pyruvate + HCO3- <=> ADP + Orthophosphate + Oxaloacetate (R00344, EC 6.4.1.1). Catalysed by pyruvate carboxylase: PCB (110826695).
  D-Glycerate => 2-Phospho-D-glycerate. D-Glycerate + ATP <=> 2-Phospho-D-glycerate + ADP (R08572, EC 2.7.1.165). Catalysed by glycerate 2-kinase: 110836503.
  Oxaloacetate <=> L-Aspartate. L-Aspartate + 2-Oxoglutarate <=> Oxaloacetate + L-Glutamate (R00355, EC 2.6.1.1). Catalysed by aspartate aminotransferase, cytoplasmic: 110828166, 110828167, 110828168, 110828170; aspartate aminotransferase, mitochondrial: Got2 (110837487).
  Pyruvate <=> L-Alanine. L-Alanine + 2-Oxoglutarate <=> Pyruvate + L-Glutamate (R00258, EC 2.6.1.2). Catalysed by alanine transaminase: 110836059.
  Acetate => Acetyl-CoA. ATP + Acetate + CoA <=> AMP + Diphosphate + Acetyl-CoA (R00235, EC 6.2.1.1). Catalysed by acetyl-CoA synthetase: AcCoAS (110828478).
  (S)-Malate <=> Pyruvate + CO2. (S)-Malate + NADP+ <=> Pyruvate + CO2 + NADPH + H+ (R00216, EC 1.1.1.40). Catalysed by malate dehydrogenase (oxaloacetate-decarboxylating)(NADP+): Men-b (110840876), 110840877.
  D-Ribose 5-phosphate <=> 5-Phospho-alpha-D-ribose 1-diphosphate. ATP + D-Ribose 5-phosphate <=> AMP + 5-Phospho-alpha-D-ribose 1-diphosphate (R01049, EC 2.7.6.1). Catalysed by ribose-phosphate pyrophosphokinase: Prps (110838186).
  2-Oxoglutarate <=> L-Glutamate. L-Glutamate + NADP+ + H2O <=> 2-Oxoglutarate + Ammonia + NADPH + H+ (R00248, EC 1.4.1.3). Catalysed by glutamate dehydrogenase (NAD(P)+): Gdh (110833642).
  Pyruvate => Acetyl-CoA. Pyruvate + CoA + NAD+ <=> Acetyl-CoA + CO2 + NADH + H+ (R00209, EC 1.2.1.104). Catalysed by pyruvate dehydrogenase E1 component subunit alpha: 110832677, 110834014; pyruvate dehydrogenase E1 component subunit beta: Pdhb (110828908); dihydrolipoyl dehydrogenase: 110832439; pyruvate dehydrogenase E2 component (dihydrolipoyllysine-residue acetyltransferase): muc (110830426), 110840336.
  Butanoyl-CoA => Crotonoyl-CoA. Butanoyl-CoA + FAD <=> FADH2 + Crotonoyl-CoA (R01175, EC 1.3.3.6, 1.3.8.1). Catalysed by acyl-CoA oxidase: 110831211, ACOX1, 110835494, 110838777; butyryl-CoA dehydrogenase: Arc42, 110839940.
  2-Oxoglutarate => Succinyl-CoA. 2-Oxoglutarate + CoA + NAD+ <=> Succinyl-CoA + CO2 + NADH + H+ (R08549, EC 1.2.1.105). Catalysed by 2-oxoglutarate dehydrogenase E1 component: Ogdh; dihydrolipoyl dehydrogenase: 110832439; 2-oxoglutarate dehydrogenase E2 component (dihydrolipoamide succinyltransferase): 110836680.
  alpha-D-Glucose 6-phosphate <=> beta-D-Fructose 6-phosphate (R02740, EC 5.3.1.9). Catalysed by glucose-6-phosphate isomerase: Pgi.
  L-Serine => Ammonia + Pyruvate. L-Serine <=> Pyruvate + Ammonia (R00220, EC 4.3.1.17, 4.3.1.19). Catalysed by threonine dehydratase: Srr (110832432); L-serine/L-threonine ammonia-lyase: 110828715.
  Formaldehyde => Formate. S-Formylglutathione + H2O <=> Formate + Glutathione (R00527, EC 3.1.2.12). Catalysed by S-formylglutathione hydrolase: 110839121.
  Formaldehyde => Formate. S-(Hydroxymethyl)glutathione + NAD+ <=> S-Formylglutathione + NADH + H+ (R06983, EC 1.1.1.284). Catalysed by S-(hydroxymethyl)glutathione dehydrogenase / alcohol dehydrogenase: Fdh (110834779).
  D-Glucono-1,5-lactone => D-Gluconic acid. D-Glucono-1,5-lactone + H2O <=> D-Gluconic acid (R01519, EC 3.1.1.17). Catalysed by gluconolactonase: 110832073, 110832074, 110840862.

## Modules complete in this genome
  Serine biosynthesis, glycerate-3P => serine (M00020)
  Citrate cycle, first carbon oxidation, oxaloacetate => 2-oxoglutarate (M00010)
  Citrate cycle, second carbon oxidation, 2-oxoglutarate => oxaloacetate (M00011)
  Glycolysis, core module involving three-carbon compounds (M00002)
  Pentose phosphate pathway (Pentose phosphate cycle) (M00004)
  PRPP biosynthesis, ribose-5P => PRPP (M00005)
  Pentose phosphate pathway, oxidative phase, glucose-6P => ribulose-5P (M00006)
  Glycolysis (Embden-Meyerhof pathway), glucose => pyruvate (M00001)
  Pentose phosphate pathway, non-oxidative phase, fructose-6P => ribose-5P (M00007)
  Citrate cycle (TCA cycle, Krebs cycle) (M00009)
  Glycine cleavage system (M00621)
  Pyruvate oxidation, pyruvate => acetyl-CoA (M00307)
